SRR9205777.asm1 (Gibbons-Lab/2021_microbiome_course_data): Carbohydrate Metabolism
Organism: an organism or community that the file does not name
7 reactions and 4 genes.
The model file names no subsystems; reactions are grouped by the subsystem or pathway that their identifiers have in BiGG, VMH, KEGG or MetaCyc, so a group may be only a fragment of its pathway.

1. Acetate CoA ligase AMP-forming
   Acetate + ATP -> Acetyl adenylate + Diphosphate  (cytosol)
   Genes: k141_31_130

2. Acetyl adenylate CoA ligase AMP-forming
   Acetyl adenylate + Coenzyme A <-> Acetyl-CoA + AMP  (cytosol)
   Genes: k141_31_130

3. Alpha-D-Glucose 1-epimerase
   D-Glucose <-> Beta-D-Glucose  (cytosol)

4. ATP D-glucose 6-phosphotransferase
   ATP + Beta-D-Glucose -> ADP + Beta D glucose 6 phosphate + H+  (cytosol)
   Genes: k141_66_71

5. Aldose 1-epimerase, EC 5.1.3.3
   Alpha D-glucose <-> D-Glucose  (cytosol)
   Genes: k141_57_49
   MetaNetX MNXR137960

6. Hexokinase (D-glucose:ATP)
   ATP + D-Glucose -> ADP + D-Glucose 6-phosphate + H+  (cytosol)
   Genes: k141_66_71

7. Ribokinase reversible
   ATP + D-Ribose -> ADP + Alpha-D-Ribose 5-phosphate + H+  (cytosol)
   Genes: k141_81_77

Genes: k141_31_130, k141_66_71, k141_57_49, k141_81_77